Cardiolipin Biosynthesis CL(14:0/14:1(11Z)/14:1(9Z)/22:1(11Z)) (PW008296)

Organism: Saccharomyces cerevisiae S288C
Source: YMDB

Reactions of these enzymes among the pathway's metabolites
1. CDP-DG(16:0/16:0) + Glycerol 3-phosphate => PGP(16:0/16:0) + hydron + Cytidine monophosphate; enzyme: CDP-diacylglycerol--glycerol-3-phosphate 3-phosphatidyltransferase (PGS1)
2. PGP(16:0/16:0) + water => phosphate + PG(16:0/16:0); enzyme: Phosphatidylglycerophosphatase GEP4, mitochondrial (GEP4)
3. PG(16:0/16:0) + CDP-DG(16:0/16:0) => Cytidine monophosphate + Hydrogen Ion + CL(14:0/14:1(11Z)/14:1(9Z)/22:1(11Z)); enzyme: Cardiolipin synthase (CRD1)
4. CL(14:0/14:1(11Z)/14:1(9Z)/22:1(11Z)) => 1-MLCL(0:0/16:0/16:0/16:0); enzyme: Cld1p (N1P9W4)
5. PA(14:0/14:1(11Z)) + Hydrogen Ion + Cytidine triphosphate => Pyrophosphate + CDP-DG(14:0/14:1(11Z)); enzyme: Phosphatidate cytidylyltransferase (CDS1), Phosphatidate cytidylyltransferase, mitochondrial (TAM41)
6. CDP-DG(14:0/14:1(11Z)) + Glycerol 3-phosphate => PGP(16:0/16:0) + Hydrogen Ion + Cytidine monophosphate; enzyme: CDP-diacylglycerol--glycerol-3-phosphate 3-phosphatidyltransferase (PGS1)
7. 2-MLCL(16:0/16:0/16:0/0:0) => CL(14:0/14:1(11Z)/14:1(9Z)/22:1(11Z)); enzyme: Taz1p (N1NWI7)

Proteins
Probable 1-acyl-sn-glycerol-3-phosphate acyltransferase (SLC1, YDL052C, P33333); Glycerol-3-phosphate O-acyltransferase 1 (GPT1, YBL011W, P32784); Glycerol-3-phosphate O-acyltransferase 2 (GPT2, YKR067W, P36148); Lysophospholipid acyltransferase (ALE1, YOR175C, Q08548); CDP-diacylglycerol--glycerol-3-phosphate 3-phosphatidyltransferase (PGS1, YCL004W, P25578); Phosphatidate cytidylyltransferase (CDS1, YBR029C, P38221); Cardiolipin synthase (CRD1, YDL142C, Q07560); Lipase 5 (TGL5, YOR081C, Q12043); Lipase 4 (TGL4, YKR089C, P36165); Phosphatidylglycerophosphatase GEP4, mitochondrial (GEP4, YHR100C, P38812); Taz1p (N1NWI7); Cld1p (N1P9W4); Mitochondrial distribution and morphology protein 35 (MDM35, YKL053C-A, O60200); Mitochondrial distribution and morphology protein 10 (MDM10, YAL010C, P18409); Maintenance of mitochondrial morphology protein 1 (MMM1, YLL006W, P41800); Mitochondrial distribution and morphology protein 34 (MDM34, YGL219C, P53083); Phosphatidate cytidylyltransferase, mitochondrial (TAM41, YGR046W, P53230); Protein UPS1, mitochondrial (UPS1, YLR193C, Q05776); Lysophosphatidic acid:oleoyl-CoA acyltransferase 1 (LOA1, YPR139C, Q06508); Mitochondrial distribution and morphology protein 12 (MDM12, YOL009C, Q92328)

Metabolites
Coenzyme A; Glycerol 3-phosphate; Pyrophosphate; LPA(16:0/0:0); Cytidine triphosphate; Palmityl-CoA; Dihydroxyacetone phosphate; Cytidine monophosphate; NADPH; NADP; hexadec-2-enoyl-CoA; palmitoyl-CoA; hydron; water; phosphate; PA(16:0/16:1(9Z)); CL(14:0/14:1(11Z)/14:1(9Z)/22:1(11Z)); 1-MLCL(0:0/16:0/16:0/16:0); 2-MLCL(16:0/16:0/16:0/0:0); CDP-DG(14:0/14:1(11Z)); CDP-DG(16:0/16:0); PA(14:0/14:1(11Z)); PGP(16:0/16:0); PG(16:0/16:0); Glycerone phosphate